One subsystem of Shewanella_oneidensis_MR-1_SEED_model (yw595/SEED), a genome-scale metabolic model of Shewanella oneidensis: 7 reactions and 8 genes.
The model file names no subsystems; reactions are grouped by the subsystem or pathway that their identifiers have in BiGG, VMH, KEGG or MetaCyc, so a group may be only a fragment of its pathway.

reaction | equation | compartment | EC | gene rule | PMID
(S)-Dihydroorotate amidohydrolase | H2O + S-Dihydroorotate <=> H+ + N-Carbamoyl-L-aspartate | cytosol | 3.5.2.3 | peg.3327 | -
Carbon-dioxide:L-glutamine amido-ligase (ADP-forming, | H2O + 2 ATP + L-Glutamine + H2CO3 => 2 ADP + Phosphate + L-Glutamate + H+ + Carbamoylphosphate | cytosol | 6.3.5.5 | peg.1023 and peg.1024 | -
Carbamoyl-phosphate:L-aspartate carbamoyltransferase | L-Aspartate + Carbamoylphosphate => Phosphate + 2 H+ + N-Carbamoyl-L-aspartate | cytosol | 2.1.3.2 | peg.1170 | -
UMP:pyrophosphate phosphoribosyltransferase | Uracil + PRPP => PPi + UMP | cytosol | 2.4.2.9 | peg.2471 | -
(S)-Dihydroorotate:oxygen oxidoreductase | O2 + S-Dihydroorotate => H2O2 + Orotate | cytosol | 1.3.3.1 | peg.2312 | -
Orotidine-5'-phosphate:pyrophosphate phosphoribosyltransferase | PRPP + Orotate => PPi + Orotidylic acid | cytosol | 2.4.2.10 | peg.3812 | -
Orotidine-5'-phosphate carboxy-lyase | H+ + Orotidylic acid => CO2 + UMP | cytosol | 4.1.1.23 | peg.2137 | -

Genes: peg.3327, peg.1170, peg.2137, peg.1023, peg.1024, peg.3812, peg.2471, peg.2312

Subsystem: De Novo Pyrimidine Synthesis